# Cardiolipin Biosynthesis CL(14:0/16:1(9Z)/18:0/22:1(9Z)) (SMP0008330, PW009188)

Organism: Saccharomyces cerevisiae
Category: Metabolite Pathway / Metabolic

## Reactions
1. Hydrogen Ion + Glycerone phosphate + NADPH => NADP + Glycerol 3-phosphate
2. (2E)-Hexadecenoyl-CoA + Glycerol 3-phosphate => Coenzyme A + 1-palmitoylglycerol 3-phosphate; enzyme: Glycerol-3-phosphate O-acyltransferase (GPT2, SCT1)
3. Palmityl-CoA + 1-palmitoylglycerol 3-phosphate => Coenzyme A + PA(14:0/16:1(9Z)); enzyme: oleoyl-CoA: lysophosphatidate acyltransferase (LOA1, ALE1, TGL4, SLC1, TGL5)
4. Transport: PA(14:0/16:1(9Z)) [Mitochondrial Outer Membrane] => PA(14:0/16:1(9Z)) [Inner Membrane]; transporter: Ups1/Mdm35p heterodimer (UPS1, MDM35)
5. Transport: PA(14:0/16:1(9Z)) [Endoplasmic Reticulum] => PA(14:0/16:1(9Z)) [Mitochondrial Outer Membrane]; transporter: ERMES COMPLEX (MMM1, MDM12, MDM10, MDM34)
6. Cytidine triphosphate + Hydrogen Ion + PA(14:0/16:1(9Z)) => CDP-DG(14:0/16:1(9Z)) + Pyrophosphate; enzyme: Phosphatidate cytidylyltransferase (CDS1, TAM41); EC 2.7.7.41
7. CDP-DG(14:0/16:1(9Z)) + Glycerol 3-phosphate => Cytidine monophosphate + PGP(14:0/16:1(9Z)) + Hydrogen Ion; enzyme: CDP-diacylglycerol--glycerol-3-phosphate 3-phosphatidyltransferase (PGS1); EC 2.7.8.5
8. Water + PGP(14:0/16:1(9Z)) => PG(14:0/16:1(9Z)) + Phosphate; enzyme: Phosphatidylglycerophosphatase GEP4, mitochondrial (GEP4); EC 3.1.3.27
9. PG(14:0/16:1(9Z)) + CDP-DG(18:0/22:1(9Z)) => Cytidine monophosphate + Hydrogen Ion + CL(14:0/16:1(9Z)/18:0/22:1(9Z)); enzyme: Cardiolipin synthase (CMP-forming) (CRD1); EC 2.7.8.41
10. CL(14:0/16:1(9Z)/18:0/22:1(9Z)) => CL(14:0/16:1(9Z)/18:0/22:1(9Z)) (the change is not specified)
11. CL(14:0/16:1(9Z)/18:0/22:1(9Z)) => 1-MLCL(0:0/16:0/16:0/16:0); enzyme: lipase Cldp1 (CENPK1137D_3078)
12. 1-MLCL(0:0/16:0/16:0/16:0) => 2-MLCL(16:0/16:0/16:0/0:0)
13. 2-MLCL(16:0/16:0/16:0/0:0) => 2-MLCL(16:0/16:0/16:0/0:0) (the change is not specified)
14. 2-MLCL(16:0/16:0/16:0/0:0) => CL(14:0/16:1(9Z)/18:0/22:1(9Z)); enzyme: transacylase Taz1p (CENPK1137D_1833)

## Proteins
Glycerol-3-phosphate O-acyltransferase 2 (GPT2, P36148); Glycerol-3-phosphate O-acyltransferase 1 (SCT1, P32784); acyl-CoA:lyso-phospholipid acyltransferase (ALE1, Q08548); Probable 1-acyl-sn-glycerol-3-phosphate acyltransferase (SLC1, P33333); Lipase 4 (TGL4, P36165); Lysophosphatidic acid:oleoyl-CoA acyltransferase 1 (LOA1, Q06508); Lipase 5 (TGL5, Q12043); CDP-diacylglycerol--glycerol-3-phosphate 3-phosphatidyltransferase (PGS1, P25578); Phosphatidate cytidylyltransferase, mitochondrial (TAM41, P53230); Phosphatidylglycerophosphatase GEP4, mitochondrial (GEP4, P38812); Protein UPS1, mitochondrial (UPS1, Q05776); Mitochondrial distribution and morphology protein 34 (MDM34, P53083); Phosphatidate cytidylyltransferase (CDS1, P38221); Mitochondrial distribution and morphology protein 35 (MDM35, O60200); Maintenance of mitochondrial morphology protein 1 (MMM1, P41800); Mitochondrial distribution and morphology protein 10 (MDM10, P18409); Mitochondrial distribution and morphology protein 12 (MDM12, Q92328); Cardiolipin synthase (CMP-forming) (CRD1, Q07560); lipase Cldp1 (CENPK1137D_3078, N1P9W4); transacylase Taz1p (CENPK1137D_1833, N1NWI7)

## Metabolites
(2E)-Hexadecenoyl-CoA; 1-MLCL(0:0/16:0/16:0/16:0); 1-palmitoylglycerol 3-phosphate; 2-MLCL(16:0/16:0/16:0/0:0); CDP-DG(14:0/16:1(9Z)); CDP-DG(18:0/22:1(9Z)); CL(14:0/16:1(9Z)/18:0/22:1(9Z)); Coenzyme A; Cytidine monophosphate; Cytidine triphosphate; Glycerol 3-phosphate; Glycerone phosphate; Hydrogen Ion; NADP; NADPH; PA(14:0/16:1(9Z)); PG(14:0/16:1(9Z)); PGP(14:0/16:1(9Z)); Palmityl-CoA; Phosphate; Pyrophosphate; Water

## Summary
The biosynthesis of cardiolipin (CL) begins in the endoplasmic reticulum. Glycerone phosphate interacts with an NADPH resulting in the release of NADP and glycerol 3-phosphate. Glycerol 3-phosphate reacts with glycerol-3-phosphate O-acyltransferase resulting in the release of 1-acyl-sn-glycerol 3-phosphate (lysophosphatidic acid or LysoPA). The resulting compound reacts with an acyl-CoA via lysophosphatidate acyltransferase, resulting in the release of a phosphatidic acid (PA or 1,2-diacyl-sn-glycerol 3-phosphate). Phosphatidic acid is transported to the mitochondrial outer membrane. Once in, it gets transported into the mitochondrial inner membrane. The phosphatidic acid reacts with cytidine triphosphate through a phosphatidate cytidyltransferase resulting in the release of a CDP-diacylglycerol (CDP-DG). The resulting compound reacts with a glycerol 3-phosphate through a CDP-diacylglycerol-glycerol-3-phosphate 3-phosphatidyltransferase resulting in the release of cytidine monophosphate and phosphatidylglycerophosphate (PGP). PGP reacts with phosphatidylglycerophosphatase GEP4 resulting in the release of phosphatidylglycerol (PG). PG reacts with a CDP-DG through a cardiolipin synthase resulting in the release of CL and cytidine monophosphate. Cardiolipin remodelling begins with the removal of an acyl chain to form 1-monolysocardiolipin (1-MLCL) via the lipase Cld1p. This is followed by the enzyme Taz1p transferring an acyl chain from a phospholipid (e.g. phosphatidylcholine) to reform cardiolipin.

## References
PMID 8196651, PMID 7961476, PMID 15210723, PMID 7476212, PMID 8789261, PMID 9169874, PMID 11544256, PMID 8196765, PMID 24374639, PMID 7608137, PMID 1332308, PMID 8972579, PMID 8203164